One subsystem of EMBL GEMs Holdemania massiliensis AP2, a genome-scale metabolic model of Holdemania massiliensis AP2: 38 reactions and 6 genes.
The model file names no subsystems; reactions are grouped by the subsystem or pathway that their identifiers have in BiGG, VMH, KEGG or MetaCyc, so a group may be only a fragment of its pathway.

- 2-Acyl-sn-glycero-3-phosphoethanolamine (n-C12:0) + ATP + Dodecanoate (n-C12:0) -> AMP + Phosphatidylethanolamine (didodecanoyl, n-C12:0) + Diphosphate in the cytosol. 2-acyl-glycerophospho-ethanolamine acyltransferase (n-C12:0), no gene assigned.
- 2-Acyl-sn-glycero-3-phosphoethanolamine (n-C14:1) + ATP + Tetradecenoate (n-C14:1) -> AMP + Phosphatidylethanolamine (ditetradec-7-enoyl, n-C14:1) + Diphosphate in the cytosol. 2-acyl-glycerophospho-ethanolamine acyltransferase (n-C14:1), no gene assigned.
- 2-Acyl-sn-glycero-3-phosphoethanolamine (n-C16:1) + ATP + Hexadecenoate (n-C16:1) -> AMP + Phosphatidylethanolamine (dihexadec-9enoyl, n-C16:1) + Diphosphate in the cytosol. 2-acyl-glycerophospho-ethanolamine acyltransferase (n-C16:1), no gene assigned.
- 2-Acyl-sn-glycero-3-phosphoethanolamine (n-C18:0) + ATP + Octadecanoate (n-C18:0) -> AMP + Phosphatidylethanolamine (dioctadecanoyl, n-C18:0) + Diphosphate in the cytosol. 2-acyl-glycerophospho-ethanolamine acyltransferase (n-C18:0) (EC 2.3.1.40), no gene assigned.
- H+ + Myristoyl-ACP (n-C14:0ACP) + Phosphate -> Acyl carrier protein + Tetradecanoyl-phosphate (n-C14:0) in the cytosol. Acyl-(acyl carrier protein):phosphate acyltransferase (C14:0), no gene assigned.
- Glycerol 3-phosphate + Tetradecanoyl-phosphate (n-C14:0) -> 1-tetradecanoyl-sn-glycerol 3-phosphate + H+ + Phosphate in the cytosol. Acyl-phosphate:glycerol-3-phosphate acyltransferase (C14:0), encoded by plsY [WP_020223879_1].
- 1-tetradecanoyl-sn-glycerol 3-phosphate + Myristoyl-ACP (n-C14:0ACP) -> Acyl carrier protein + 1,2-ditetradecanoyl-sn-glycerol 3-phosphate in the cytosol. 1-tetradecanoyl-sn-glycerol 3-phosphate O-acyltransferase (n-C14:0) (EC 2.3.1.51), no gene assigned.
- CTP + H+ + 1,2-ditetradecanoyl-sn-glycerol 3-phosphate -> CDP-1,2-ditetradecanoylglycerol + Diphosphate in the cytosol. CDP-diacylglycerol synthetase (n-C14:0) (EC 2.7.7.41), encoded by WP_020223123.1 or WP_020223516.1.
- CDP-1,2-ditetradecanoylglycerol + H2O -> CMP + 2 H+ + 1,2-ditetradecanoyl-sn-glycerol 3-phosphate in the cytosol. CDP-Diacylglycerol pyrophostatase (n-C14:0) (EC 3.6.1.26), no gene assigned.
- 1,2-Diacyl-sn-glycerol (dioctadec-11-enoyl, n-C18:1) + ATP -> ADP + H+ + 1,2-dioctadec-11-enoyl-sn-glycerol 3-phosphate in the cytosol. Diacylglycerol kinase (n-C18:1), no gene assigned.
- CTP + H+ + 1,2-dioctadec-11-enoyl-sn-glycerol 3-phosphate -> CDP-1,2-dioctadec-11-enoylglycerol + Diphosphate in the cytosol. CDP-diacylglycerol synthetase (n-C18:1) (EC 2.7.7.41), encoded by WP_020223123.1 or WP_020223516.1.
- CDP-1,2-dioctadec-11-enoylglycerol + Glycerol 3-phosphate -> CMP + H+ + Phosphatidylglycerophosphate (dioctadec-11-enoyl, n-C18:1) in the cytosol. Phosphatidylglycerol synthase (n-C18:1) (EC 2.7.8.5), no gene assigned.
- H2O + Phosphatidylglycerophosphate (dioctadec-11-enoyl, n-C18:1) -> Phosphatidylglycerol (dioctadec-11-enoyl, n-C18:1) + Phosphate in the cytosol. Phosphatidylglycerol phosphate phosphatase (n-C18:1) (EC 3.1.3.27), no gene assigned.
- 2-tetradecanoyl-sn-glycerol 3-phosphate + H2O -> Glycerol 3-phosphate + 2 H+ + Tetradecanoate (n-C14:0) in the cytosol. Lysophospholipase L2 (2-acylglycerophosphotidate, n-C14:0) (EC 3.1.1.5), no gene assigned.
- Glycerol 3-phosphate + Palmitoyl-ACP (n-C16:0ACP) -> 1-hexadecanoyl-sn-glycerol 3-phosphate + Acyl carrier protein in the cytosol. Glycerol-3-phosphate acyltransferase (C16:0) (EC 2.3.1.15), encoded by plsY [WP_020223879_1].
- 1-hexadecanoyl-sn-glycerol 3-phosphate + Palmitoyl-ACP (n-C16:0ACP) -> Acyl carrier protein + 1,2-dihexadecanoyl-sn-glycerol 3-phosphate in the cytosol. 1-hexadecanoyl-sn-glycerol 3-phosphate O-acyltransferase (n-C16:0) (EC 2.3.1.51), no gene assigned.
- CTP + H+ + 1,2-dihexadecanoyl-sn-glycerol 3-phosphate -> CDP-1,2-dihexadecanoylglycerol + Diphosphate in the cytosol. CDP-diacylglycerol synthetase (n-C16:0) (EC 2.7.7.41), encoded by WP_020223123.1 or WP_020223516.1.
- CDP-1,2-dihexadecanoylglycerol + L-Serine -> CMP + H+ + Phosphatidylserine (dihexadecanoyl, n-C16:0) in the cytosol. Phosphatidylserine syntase (n-C16:0) (EC 2.7.8.8), no gene assigned.
- H+ + Phosphatidylserine (dihexadecanoyl, n-C16:0) -> CO2 + Phosphatidylethanolamine (dihexadecanoyl, n-C16:0) in the cytosol. Phosphatidylserine decarboxylase (n-C16:0) (EC 4.1.1.65), no gene assigned.
- Glycerol 3-phosphate + Cis-octadec-11-enoyl-[acyl-carrier protein] (n-C18:1) -> 1-octadec-11-enoyl-sn-glycerol 3-phosphate + Acyl carrier protein in the cytosol. Glycerol-3-phosphate acyltransferase (C18:1) (EC 2.3.1.15), encoded by plsY [WP_020223879_1].
- 1-octadec-11-enoyl-sn-glycerol 3-phosphate + Cis-octadec-11-enoyl-[acyl-carrier protein] (n-C18:1) -> Acyl carrier protein + 1,2-dioctadec-11-enoyl-sn-glycerol 3-phosphate in the cytosol. 1-octadec-7-enoyl-sn-glycerol 3-phosphate O-acyltransferase (n-C18:1) (EC 2.3.1.51), no gene assigned.
- Glycerol 3-phosphate + NAD+ <-> Dihydroxyacetone phosphate + H+ + NADH in the cytosol. Glycerol-3-phosphate dehydrogenase (NAD) (EC 1.1.1.94), encoded by WP_020223255.1.
- 2-Acyl-sn-glycero-3-phosphoethanolamine (n-C14:0) + ATP + Tetradecanoate (n-C14:0) -> AMP + Phosphatidylethanolamine (ditetradecanoyl, n-C14:0) + Diphosphate in the cytosol. 2-acyl-glycerophospho-ethanolamine acyltransferase (n-C14:0), no gene assigned.
- 2-Acyl-sn-glycero-3-phosphoethanolamine (n-C16:0) + H2O -> Sn-Glycero-3-phosphoethanolamine + H+ + Hexadecanoate (n-C16:0) in the cytosol. Lysophospholipase L2 (2-acylglycerophosphoethanolamine, n-C16:0) (EC 3.1.1.5), encoded by ACGHUN_RS11125 [WP_020223867_1].
- Sn-Glycero-3-phosphoethanolamine + H2O -> Ethanolamine + Glycerol 3-phosphate + H+ in the cytosol. Glycerophosphodiester phosphodiesterase (Glycerophosphoethanolamine) (EC 3.1.4.46), encoded by WP_020224323.1.
- 2-Acyl-sn-glycero-3-phosphoglycerol (n-C18:1) + H2O -> Glycerophosphoglycerol + H+ + Octadecenoate (n-C18:1) in the cytosol. Lysophospholipase L2 (2-acylglycerophosphoglycerol, n-C18:1), no gene assigned.
- Glycerophosphoglycerol + H2O -> Glycerol + Glycerol 3-phosphate + H+ in the cytosol. Glycerophosphodiester phosphodiesterase (Glycerophosphoglycerol) (EC 3.1.4.46), encoded by WP_020224323.1.
- 2-Acyl-sn-glycero-3-phosphoethanolamine (n-C18:1) + ATP + Octadecenoate (n-C18:1) -> AMP + Phosphatidylethanolamine (dioctadec-11-enoyl, n-C18:1) + Diphosphate in the cytosol. 2-acyl-glycerophospho-ethanolamine acyltransferase (n-C18:1), no gene assigned.
- H2O + 1,2-dioctadec-11-enoyl-sn-glycerol 3-phosphate -> 1,2-Diacyl-sn-glycerol (dioctadec-11-enoyl, n-C18:1) + Phosphate in the periplasm. Phosphatidate phosphatase (periplasmic, n-C18:1), no gene assigned.
- H2O + 1,2-ditetradecanoyl-sn-glycerol 3-phosphate -> 2-tetradecanoyl-sn-glycerol 3-phosphate + Tetradecanoate (n-C14:0) in the periplasm. Phospholipase A1 (phosphatidate, n-C14:0) (periplasm) (EC 3.1.1.32), no gene assigned.
- H2O + Phosphatidylethanolamine (didodecanoyl, n-C12:0) -> 2-Acyl-sn-glycero-3-phosphoethanolamine (n-C12:0) + Dodecanoate (n-C12:0) + H+ in the periplasm. Phospholipase A1 (phosphatidylethanolamine, n-C12:0) (periplasm), no gene assigned.
- H2O + Phosphatidylethanolamine (ditetradecanoyl, n-C14:0) -> 2-Acyl-sn-glycero-3-phosphoethanolamine (n-C14:0) + H+ + Tetradecanoate (n-C14:0) in the periplasm. Phospholipase A1 (phosphatidylethanolamine, n-C14:0) (periplasm), no gene assigned.
- H2O + Phosphatidylethanolamine (ditetradec-7-enoyl, n-C14:1) -> 2-Acyl-sn-glycero-3-phosphoethanolamine (n-C14:1) + H+ + Tetradecenoate (n-C14:1) in the periplasm. Phospholipase A1 (phosphatidylethanolamine, n-C14:1) (periplasm), no gene assigned.
- H2O + Phosphatidylethanolamine (dihexadecanoyl, n-C16:0) -> 2-Acyl-sn-glycero-3-phosphoethanolamine (n-C16:0) + H+ + Hexadecanoate (n-C16:0) in the periplasm. Phospholipase A1 (phosphatidylethanolamine, n-C16:0) (periplasm) (EC 3.1.1.32), no gene assigned.
- H2O + Phosphatidylethanolamine (dihexadec-9enoyl, n-C16:1) -> 2-Acyl-sn-glycero-3-phosphoethanolamine (n-C16:1) + H+ + Hexadecenoate (n-C16:1) in the periplasm. Phospholipase A1 (phosphatidylethanolamine, n-C16:1) (periplasm), no gene assigned.
- H2O + Phosphatidylethanolamine (dioctadecanoyl, n-C18:0) -> 2-Acyl-sn-glycero-3-phosphoethanolamine (n-C18:0) + H+ + Octadecanoate (n-C18:0) in the periplasm. Phospholipase A1 (phosphatidylethanolamine, n-C18:0) (periplasm) (EC 3.1.1.32), no gene assigned.
- H2O + Phosphatidylethanolamine (dioctadec-11-enoyl, n-C18:1) -> 2-Acyl-sn-glycero-3-phosphoethanolamine (n-C18:1) + H+ + Octadecenoate (n-C18:1) in the periplasm. Phospholipase A1 (phosphatidylethanolamine, n-C18:1) (periplasm), no gene assigned.
- H2O + Phosphatidylglycerol (dioctadec-11-enoyl, n-C18:1) -> 2-Acyl-sn-glycero-3-phosphoglycerol (n-C18:1) + H+ + Octadecenoate (n-C18:1) in the periplasm. Phospholipase A1 (phosphatidylglycerol, n-C18:1) (periplasm), no gene assigned.

Subsystem: Glycerophospholipid metabolism